Cysteine and methionine metabolism in Carnobacterium maltaromaticum LMA28
Subsystem of Path2Models BMID000000142391, a genome-scale metabolic model of Carnobacterium maltaromaticum LMA28. It holds 22 reactions and 22 genes.
The model assigns no subsystems; reactions are grouped by the KEGG pathway of their KEGG reaction, so a group may be only a fragment of its pathway. Arrows are two-way because the pipeline did not curate directions.

reaction | equation | compartment | EC | gene rule | PMID
MNXR861_i: ATP:L-aspartate 4-phosphotransferase | ATP + L-aspartate(1-) <-> 4-phosphonato-L-aspartic acid(2-) + ADP | intracellular | 2.7.2.4 | BN424_2539 or BN424_698 | -
MNXR832_i: L-Aspartate-4-semialdehyde:NADP+ oxidoreductase (phosphorylating) | H(+) + 4-phosphonato-L-aspartic acid(2-) + NADPH <-> L-aspartate 4-semialdehyde + NADP(+) + phosphate | intracellular | 1.2.1.11 | BN424_1483 | -
MNXR3044_i: L-Homoserine:NAD+ oxidoreductase | H(+) + NADH(2-) + L-aspartate 4-semialdehyde <-> L-homoserine zwitterion + NAD(+) | intracellular | 1.1.1.3 | BN424_2550 | -
MNXR3045_i: L-homoserine:NADP+ oxidoreductase | H(+) + L-aspartate 4-semialdehyde + NADPH <-> L-homoserine zwitterion + NADP(+) | intracellular | 1.1.1.3 | BN424_2550 | -
MNXR3051_i: Succinyl-CoA:L-homoserine O-succinyltransferase | CoA + O-succinyl-L-homoserinate(1-) <-> L-homoserine zwitterion + succinyl-CoA(5-) | intracellular | 2.3.1.46 | BN424_518 | -
MNXR31849_i: 3-Mercaptolactate:NAD+ oxidoreductase | H(+) + NADH(2-) + 3-mercaptopyruvate <-> NAD(+) + 3-Mercaptolactate | intracellular | 1.1.1.27 | BN424_475 or BN424_799 | -
MNXR55735_i: Methylthioadenosine methylthioribohydrolase | adenine + 5-S-methyl-5-thio-alpha-D-ribofuranose <-> 5'-S-methyl-5'-thioadenosine + H2O | intracellular | 3.2.2.16, 3.2.2.9 | BN424_1274 | -
MNXR1361_i: L-cystathionine L-homocysteine-lyase (deaminating; pyruvate-forming) | H2O + L-cystathionine dizwitterion <-> homocysteine zwitterion + NH4(+) + pyruvate | intracellular | 4.4.1.8 | BN424_1063 or BN424_1123 or BN424_376 or BN424_55 | -
MNXR7613_i: 5-Methyltetrahydropteroyltri-L-glutamate:L-homocysteine S-methyltransferase | homocysteine zwitterion + 5-methyltetrahydropteroyltri-L-glutamate(4-) <-> tetrahydropteroyltri-L-glutamate(4-) + L-methionine zwitterion | intracellular | 2.1.1.14 | BN424_1128 or BN424_1129 | -
MNXR3487_i: ATP:L-methionine S-adenosyltransferase | H2O + ATP + L-methionine zwitterion <-> diphosphate(3-) + S-adenosyl-L-methionine + phosphate | intracellular | 2.5.1.6 | BN424_1093 | -
MNXR2929_i: S-Adenosyl-L-methionine:L-homocysteine S-methyltransferase | H(+) + S-adenosyl-L-homocysteine + L-methionine zwitterion <-> homocysteine zwitterion + S-adenosyl-L-methionine | intracellular | 2.1.1.-, 2.1.1.10 | BN424_1129 or BN424_1128 | -
MNXR4623_i: S-(5-deoxy-D-ribos-5-yl)-L-homocysteine homocysteine-lyase [(4S)-4,5-dihydroxypentan-2,3-dione-forming] | homocysteine zwitterion + (S)-4,5-dihydroxypentane-2,3-dione <-> S-(5-deoxy-D-ribos-5-yl)-L-homocysteine zwitterion | intracellular | 4.4.1.21 | BN424_53 | -
MNXR579_i: S-Adenosyl-L-homocysteine homocysteinylribohydrolase | adenine + S-(5-deoxy-D-ribos-5-yl)-L-homocysteine zwitterion <-> S-adenosyl-L-homocysteine + H2O | intracellular | 3.2.2.9 | BN424_1274 | -
MNXR30666_i: O-acetyl-L-homoserine:hydrogen sulfide S-(3-amino-3-carboxypropyl)transferase | O-acetyl-L-homoserine zwitterion + hydrogen sulfide <-> homocysteine zwitterion + acetate | intracellular | 2.5.1.49, 4.2.99.10, 4.2.99.8 | BN424_519 | -
MNXR30965_i: O3-acetyl-L-serine:hydrogen-sulfide 2-amino-2-carboxyethyltransferase | acetate + L-cysteine zwitterion <-> O-acetyl-L-serine zwitterion + hydrogen sulfide | intracellular | 2.5.1.47, 2.5.1.49, 2.5.1.65, 4.2.99.8 | BN424_487 or BN424_56 | -
MNXR4808_i: acetyl-CoA:L-serine O-acetyltransferase | CoA + O-acetyl-L-serine zwitterion <-> acetyl-CoA(4-) + L-serine | intracellular | 2.3.1.30 | BN424_3689 | -
MNXR4815_i: L-Serine hydro-lyase | 2-aminoacrylic acid + H2O <-> L-serine | intracellular | 4.3.1.17 | BN424_1540 or BN424_1541 | -
MNXR32753_i: L-Cysteine hydrogen-sulfide-lyase (deaminating; pyruvate-forming) | H2O + L-cysteine zwitterion <-> H(+) + NH4(+) + pyruvate + hydrogen sulfide | intracellular | 4.1.99.1, 4.4.1.1, 4.4.1.8 | BN424_1063 or BN424_1123 or BN424_376 or BN424_55 | -
MNXR1351_i: L-Cystine L-Cysteine-lyase (deaminating) | H2O + L-cystine zwitterion <-> NH4(+) + pyruvate + 3-disulfanyl-L-alanine zwitterion | intracellular | 4.4.1.1, 4.4.1.8 | BN424_1063 or BN424_1123 or BN424_376 or BN424_55 | -
MNXR14935_i: O-acetyl-L-homoserine acetate-lyase (L-homocysteine forming) | H(+) + thioredoxin + trioxidosulfanidosulfate(1-) + O-acetyl-L-homoserine zwitterion <-> homocysteine zwitterion + thioredoxin disulfide + acetate + HSO(3)(-) | intracellular | 2.5.1.49 | BN424_519 | -
MNXR3495_i: 5-Methyltetrahydrofolate:L-homocysteine S-methyltransferase | L-methionine zwitterion + (6S)-5,6,7,8-tetrahydrofolate <-> homocysteine zwitterion + 5-methyltetrahydrofolate(2-) | intracellular | 2.1.1.13, 2.1.1.14 | BN424_1128 or BN424_1129 | -
MNXR949_i: Trimethylaminoacetate:L-homosysteine S-methyltransferase | homocysteine zwitterion + betaine <-> N,N-dimethylglycine zwitterion + L-methionine zwitterion | intracellular | 2.1.1.5 | BN424_1128 or BN424_1129 | -

Genes: BN424_2539, BN424_698, BN424_1483, BN424_2550, BN424_1274, BN424_1063, BN424_1123, BN424_376, BN424_55, BN424_1128, BN424_1129, BN424_1093, BN424_53, BN424_487, BN424_56, BN424_3689, BN424_1540, BN424_1541, BN424_475, BN424_799, BN424_518, BN424_519